One subsystem of SRR9219941.asm1 (Gibbons-Lab/2021_microbiome_course_data), a genome-scale metabolic model of an organism or community that the file does not name: 3 reactions and 9 genes.
The model file names no subsystems; reactions are grouped by the subsystem or pathway that their identifiers have in BiGG, VMH, KEGG or MetaCyc, so a group may be only a fragment of its pathway.

reaction | equation | compartment | EC | gene rule | PMID
Potassium transport out via proton antiport | H+ [extracellular space] + Potassium [cytosol] => H+ [cytosol] + Potassium [extracellular space] | several | - | k141_185_99 | -
Nitrite transport, extracellular | Nitrite [cytosol] <=> Nitrite [extracellular space] | several | - | k141_142_10 or k141_185_132 or k141_33_60 or k141_58_87 | -
Cation Diffusion Facilitator (Cdf) Tcdb:2.A.4.2.3 | Zinc [extracellular space] => Zinc [cytosol] | several | - | k141_126_11 or k141_2_63 or k141_44_6 or k141_77_48 | -

Genes: k141_185_99, k141_142_10, k141_185_132, k141_33_60, k141_58_87, k141_126_11, k141_2_63, k141_44_6, k141_77_48

Subsystem: Channel-type facilitator